A KEGG organism pathway
Organism: Hydrogenophaga sp. BPS33 (Prokaryotes > Bacteria > Betaproteobacteria > Hydrogenophaga)
The steps and any description are KEGG's general ones. This genome's genes are matched to them by orthology.

Reaction sequence 1
1) L-Aspartate => 4-Phospho-L-aspartate. ATP + L-Aspartate <=> ADP + 4-Phospho-L-aspartate (R00480, EC 2.7.2.4). Catalysed by aspartate kinase: F9K07_18850.
2) 4-Phospho-L-aspartate => L-Aspartate 4-semialdehyde. L-Aspartate 4-semialdehyde + Orthophosphate + NADP+ <=> 4-Phospho-L-aspartate + NADPH + H+ (R02291, EC 1.2.1.11). Catalysed by aspartate-semialdehyde dehydrogenase: asd (F9K07_09630).
3) L-Aspartate 4-semialdehyde => (2S,4S)-4-Hydroxy-2,3,4,5-tetrahydrodipicolinate. L-Aspartate 4-semialdehyde + Pyruvate <=> (2S,4S)-4-Hydroxy-2,3,4,5-tetrahydrodipicolinate + H2O (R10147, EC 4.3.3.7). Catalysed by 4-hydroxy-tetrahydrodipicolinate synthase: F9K07_10425, dapA (F9K07_17440), F9K07_19410, F9K07_22060, F9K07_27715.
4) (2S,4S)-4-Hydroxy-2,3,4,5-tetrahydrodipicolinate => 2,3,4,5-Tetrahydrodipicolinate. 2,3,4,5-Tetrahydrodipicolinate + NAD+ + H2O <=> (2S,4S)-4-Hydroxy-2,3,4,5-tetrahydrodipicolinate + NADH + H+ (R04198, EC 1.17.1.8). Catalysed by 4-hydroxy-tetrahydrodipicolinate reductase: dapB (F9K07_28210). Alternatively: 2,3,4,5-Tetrahydrodipicolinate + NADP+ + H2O <=> (2S,4S)-4-Hydroxy-2,3,4,5-tetrahydrodipicolinate + NADPH + H+ (R04199, EC 1.17.1.8). Catalysed by 4-hydroxy-tetrahydrodipicolinate reductase: dapB.
5) 2,3,4,5-Tetrahydrodipicolinate => N-Succinyl-2-L-amino-6-oxoheptanedioate. Succinyl-CoA + 2,3,4,5-Tetrahydrodipicolinate + H2O <=> CoA + N-Succinyl-2-L-amino-6-oxoheptanedioate (R04365, EC 2.3.1.117). Catalysed by 2,3,4,5-tetrahydropyridine-2,6-dicarboxylate N-succinyltransferase: dapD (F9K07_14410).
6) N-Succinyl-2-L-amino-6-oxoheptanedioate <=> N-Succinyl-LL-2,6-diaminoheptanedioate. N-Succinyl-LL-2,6-diaminoheptanedioate + 2-Oxoglutarate <=> N-Succinyl-2-L-amino-6-oxoheptanedioate + L-Glutamate (R04475, EC 2.6.1.17). Catalysed by acetylornithine/N-succinyldiaminopimelate aminotransferase: F9K07_10105; N-succinyldiaminopimelate aminotransferase: F9K07_14415.
7) N-Succinyl-LL-2,6-diaminoheptanedioate => LL-2,6-Diaminoheptanedioate. N-Succinyl-LL-2,6-diaminoheptanedioate + H2O <=> Succinate + LL-2,6-Diaminoheptanedioate (R02734, EC 3.5.1.18). Catalysed by succinyl-diaminopimelate desuccinylase: F9K07_09400, dapE (F9K07_14400).
8) LL-2,6-Diaminoheptanedioate <=> meso-2,6-Diaminoheptanedioate (R02735, EC 5.1.1.7). Catalysed by diaminopimelate epimerase: dapF (F9K07_24595).
9) meso-2,6-Diaminoheptanedioate => L-Lysine. meso-2,6-Diaminoheptanedioate <=> L-Lysine + CO2 (R00451, EC 4.1.1.20). Catalysed by diaminopimelate decarboxylase: lysA (F9K07_25470).

Further reactions
  2-Oxoadipate <=> L-2-Aminoadipate. L-2-Aminoadipate + 2-Oxoglutarate <=> 2-Oxoadipate + L-Glutamate (R01939, EC 2.6.1.39). Catalysed by 2-aminoadipate transaminase: F9K07_07330, F9K07_17515, F9K07_26670.
  meso-2,6-Diaminoheptanedioate => UDP-N-acetylmuramoyl-L-alanyl-gamma-D-glutamyl-meso-2,6-diaminopimelate. ATP + UDP-N-acetylmuramoyl-L-alanyl-D-glutamate + meso-2,6-Diaminoheptanedioate <=> ADP + Orthophosphate + UDP-N-acetylmuramoyl-L-alanyl-gamma-D-glutamyl-meso-2,6-diaminopimelate (R02788, EC 6.3.2.13). Catalysed by UDP-N-acetylmuramoyl-L-alanyl-D-glutamate--2,6-diaminopimelate ligase: F9K07_24530.
  UDP-N-acetylmuramoyl-L-alanyl-gamma-D-glutamyl-meso-2,6-diaminopimelate => UDP-N-acetylmuramoyl-L-alanyl-D-glutamyl-6-carboxy-L-lysyl-D-alanyl-D-alanine. ATP + UDP-N-acetylmuramoyl-L-alanyl-gamma-D-glutamyl-meso-2,6-diaminopimelate + D-Alanyl-D-alanine <=> ADP + Orthophosphate + UDP-N-acetylmuramoyl-L-alanyl-D-glutamyl-6-carboxy-L-lysyl-D-alanyl-D-alanine (R04617, EC 6.3.2.10). Catalysed by UDP-N-acetylmuramoyl-tripeptide--D-alanyl-D-alanine ligase: murF (F9K07_24525).
  L-Homoserine <=> L-Aspartate 4-semialdehyde. L-Homoserine + NAD+ <=> L-Aspartate 4-semialdehyde + NADH + H+ (R01773, EC 1.1.1.3). Catalysed by homoserine dehydrogenase: F9K07_18100.
  L-Homoserine <=> L-Aspartate 4-semialdehyde. L-Homoserine + NADP+ <=> L-Aspartate 4-semialdehyde + NADPH + H+ (R01775, EC 1.1.1.3). Catalysed by homoserine dehydrogenase: F9K07_18100.

This pathway is Lysine biosynthesis - Hydrogenophaga sp. BPS33.
KEGG pathway hyn00300
Class: Metabolism > Amino acid metabolism

Modules complete in this genome
  Lysine biosynthesis, succinyl-DAP pathway, aspartate => lysine (M00016)
